Nucleotide salvage pathway in Salmonella enterica subsp enterica serovar Enteritidis str 639672 50
Subsystem of AGORA2 Salmonella enterica subsp enterica serovar Enteritidis str 639672 50, a genome-scale metabolic model of Salmonella enterica subsp enterica serovar Enteritidis str 639672 50, version 2.01. It holds 4 reactions and 4 genes.

1. Adenine Phosphoribosyltransferase, EC 2.4.2.7, 2.4.2.8
   Adenine + 5-Phospho-alpha-D-ribose 1-diphosphate → AMP + Diphosphate  (cytosol)
   Genes: SEEE7250_RS31895

2. Guanine Phosphoribosyltransferase, EC 2.4.2.22, 2.4.2.7, 2.4.2.8
   Guanine + 5-Phospho-alpha-D-ribose 1-diphosphate → GMP + Diphosphate  (cytosol)
   Genes: SEEE7250_RS27225 or SEEE7250_RS32715

3. Hypoxanthine Phosphoribosyltransferase (Hypoxanthine), EC 2.4.2.8
   Hypoxanthine + 5-Phospho-alpha-D-ribose 1-diphosphate → IMP + Diphosphate  (cytosol)
   Genes: SEEE7250_RS27225

4. uracil phosphoribosyltransferase, EC 2.4.2.9
   5-Phospho-alpha-D-ribose 1-diphosphate + uracil → Diphosphate + UMP  (cytosol)
   Genes: SEEE7250_RS29585 and unknown gene